Organism: Bos taurus
Category: Metabolite Pathway / Metabolic
Propagated by homology from SMP0025843

Summary
A triglyceride (TG, triacylglycerol, TAG, or triacylglyceride) is an ester derived from glycerol and three fatty acids. Triglycerides are the main constituents of body fat in humans and other animals, as well as vegetable fat. They are also present in the blood to enable the bidirectional transference of adipose fat and blood glucose from the liver, and are a major component of human skin oils. (Wikipedia) De novo biosynthesis of triglycerides is also known as the phosphatidic acid pathway, and it is mainly associated with the liver and adipose tissue. All membrane-localized enzymes are coloured dark green in the image. First, dihydroxyacetone phosphate (or glycerone phosphate) from glycolysis is used by the cytosolic enzyme glycerol-3-phosphate dehydrogenase [NAD(+)] to synthesize sn-glycerol 3-phosphate. Second, the mitochondrial outer membrane enzyme glycerol-3-phosphate acyltransferase esterifies an acyl-group to the sn-1 position of sn-glycerol 3-phosphate to form 1-acyl-sn-glycerol 3-phosphate (lysophosphatidic acid or LPA). The next three steps are localized to the endoplasmic reticulum membrane. The enzyme 1-acyl-sn-glycerol-3-phosphate acyltransferase converts LPA into phosphatidic acid (1,2-diacyl-sn-glycerol 3-phosphate) by esterifying an acyl-group to the sn-2 position of the glycerol backbone. Next, magnesium-dependent phosphatidate phosphatase catalyzes the conversion of phosphatidic acid into diacylglycerol. Last, the enzyme diacylglycerol O-acyltransferase synthesizes triacylglycerol from diacylglycerol and a fatty acyl-CoA.

Proteins
Glycerol-3-phosphate dehydrogenase [NAD(+)], cytoplasmic (GPD1, Q5EA88)

Metabolites
Coenzyme A; DG(18:4(6Z,9Z,12Z,15Z)/18:2(9Z,12Z)/0:0); Dihydroxyacetone phosphate; Glycerol 3-phosphate; Hydrogen Ion; Linoleoyl-CoA; LysoPA(18:4(6Z,9Z,12Z,15Z)/0:0); NAD; NADH; PA(18:4(6Z,9Z,12Z,15Z)/18:2(9Z,12Z)); Phosphate; Stearidonoyl-CoA; TG(18:4(6Z,9Z,12Z,15Z)/18:2(9Z,12Z)/18:4(6Z,9Z,12Z,15Z)); Water

Reactions among these elements
1. Dihydroxyacetone phosphate + NADH => Glycerol 3-phosphate + NAD; catalysed by Glycerol-3-phosphate dehydrogenase [NAD(+)], cytoplasmic (GPD1)
2. Stearidonoyl-CoA + Glycerol 3-phosphate => Coenzyme A + LysoPA(18:4(6Z,9Z,12Z,15Z)/0:0); catalysed by Glycerol-3-phosphate acyltransferase (GNPAT)
3. LysoPA(18:4(6Z,9Z,12Z,15Z)/0:0) + Linoleoyl-CoA => Coenzyme A + PA(18:4(6Z,9Z,12Z,15Z)/18:2(9Z,12Z)); catalysed by 1-Acyl-sn-glycerol-3-phosphate acyltransferase
4. PA(18:4(6Z,9Z,12Z,15Z)/18:2(9Z,12Z)) + Water => DG(18:4(6Z,9Z,12Z,15Z)/18:2(9Z,12Z)/0:0) + Phosphate; catalysed by Phosphatidate phosphatase
5. DG(18:4(6Z,9Z,12Z,15Z)/18:2(9Z,12Z)/0:0) + Stearidonoyl-CoA => TG(18:4(6Z,9Z,12Z,15Z)/18:2(9Z,12Z)/18:4(6Z,9Z,12Z,15Z)) + Coenzyme A; catalysed by Diacylglycerol O-acyltransferase

References
PMID 16305752, PMID 16276094, PMID 11860120, PMID 19393038, PMID 11827942, PMID 12077321

Pathway: De Novo Triacylglycerol Biosynthesis TG(18:4(6Z,9Z,12Z,15Z)/18:2(9Z,12Z)/18:4(6Z,9Z,12Z,15Z)) (SMP0158006, PW159675)